Cacetobut_824Reg (ErlonMendes/Engenharia-Quimica-MATLAB): Reactions with no subsystem
Organism: Clostridium acetobutylicum ATCC 824
135 reactions and 5 genes.

- H2O + Glyceraldehyde 3-phosphate + NADP+ => 2 H+ + a_3pg + NADPH in the cytoplasm. GAPDp, no gene assigned.
- Beta D Glucose 1 phosphate C6H11O9P <=> Beta D glucose 6 phosphate C6H11O9P in the cytoplasm. PGMTB, encoded by CA_C2614.
- Beta D glucose 6 phosphate C6H11O9P <=> D-Fructose 6-phosphate in the cytoplasm. PGI2, no gene assigned.
- H2O + Lactose-6-phosphate <=> D-Glucose + D-Galactose 6-phosphate in the cytoplasm. a_6PGALSZ, encoded by CA_C2963.
- D-Glucose <=> glc_B_D in the cytoplasm. GALM2pp, encoded by CA_C1349.
- ATP C10H12N5O13P3 + glc_B_D => ADP C10H12N5O10P2 + H+ + Beta D glucose 6 phosphate C6H11O9P in the cytoplasm. GLUK2, no gene assigned.
- Phosphate + Cellobiose <=> D-Glucose + D-Glucose 1-phosphate in the cytoplasm. a_6, no gene assigned.
- H2O + Sucrose 6-phosphate <=> D-Glucose 6-phosphate + D-Fructose in the cytoplasm. FFSDr, no gene assigned.
- ATP C10H12N5O13P3 + D-Fructose => ADP C10H12N5O10P2 + H+ + D-Fructose 6-phosphate in the cytoplasm. FRUKUCTOKINASE, encoded by CA_C0424 or CA_C1523.
- H2O + L-Arginine => Ammonium + L-Citrulline in the cytoplasm. ARGD, no gene assigned.
- L-Serine <=> Pyruvate + Ammonium in the cytoplasm. SERD_Lr, no gene assigned.
- G_4h2kpm <=> Pyruvate + Succinic semialdehyde in the cytoplasm. G_DHH2A, no gene assigned.
- NAD+ + a_4hdxbutn <=> H+ + NADH + Succinic semialdehyde in the cytoplasm. a_4HBUTNDH, no gene assigned.
- NAD+ + a_2hb <=> H+ + NADH + a_2obut in the cytoplasm. a_2HBO, no gene assigned.
- ATP C10H12N5O13P3 + Thiamin monophosphate <=> ADP C10H12N5O10P2 + Thiamine diphosphate in the cytoplasm. TMPKr, no gene assigned.
- Phosphate + Acetyl-CoA => CoA + Acetyl phosphate in the cytoplasm. PTA, no gene assigned.
- ADP C10H12N5O10P2 + Acetyl phosphate => ATP C10H12N5O13P3 + Acetate in the cytoplasm. ACK, no gene assigned.
- H2O + Phenethyl acetate C10H12O2 <=> H+ + Acetate + Phenol in the cytoplasm. a_11, no gene assigned.
- a_3dhq <=> H2O + a_3dhsk in the cytoplasm. DHQD, no gene assigned.
- H+ + NADPH + a_3dhsk <=> NADP+ + Shikimate in the cytoplasm. SHK3D, no gene assigned.
- 1-(5-Phosphoribosyl)-5-[(5-phosphoribosylamino)methylideneamino]imidazole-4-carboxamide => 5-[(5-phospho-1-deoxyribulos-1-ylamino)methylideneamino]-1-(5-phosphoribosyl)imidazole-4-carboxamide in the cytoplasm. PRMICIi, no gene assigned.
- H2O + a_23cump => H+ + a_3ump in the cytoplasm. a_23PDE2pp, no gene assigned.
- H2O + a_23ccmp => H+ + a_3cmp in the cytoplasm. a_23PDE4pp, no gene assigned.
- H2O + a_23camp => H+ + a_3amp in the cytoplasm. a_23PDE7pp, no gene assigned.
- H2O + a_23cgmp => H+ + a_3gmp in the cytoplasm. a_23PDE9pp, no gene assigned.
- N6-(1,2-Dicarboxyethyl)-AMP => Fumarate + AMP C10H12N5O7P in the cytoplasm. ADSL1, no gene assigned.
- H2O + Crotonoyl-CoA <=> a_3hbcoa_R in the cytoplasm. a_3HBCD, no gene assigned.
- H+ + NADPH + Acetoacetyl-ACP <=> NADP+ + a_3haACP in the cytoplasm. a_3OAR40, no gene assigned.
- a_3haACP => H2O + But-2-enoyl-[acyl-carrier protein] in the cytoplasm. a_3HAD40, no gene assigned.
- H+ + Octanoyl-ACP (n-C8:0ACP) + Malonyl-[acyl-carrier protein] => CO2 + ACP + a_3odecACP in the cytoplasm. a_3OAS100, no gene assigned.
- H+ + NADPH + a_3odecACP <=> NADP+ + a_3hdecACP in the cytoplasm. a_3OAR100, no gene assigned.
- a_3hdecACP => H2O + Trans-Dec-2-enoyl-[acyl-carrier protein] in the cytoplasm. a_3HAD100, no gene assigned.
- H+ + Decanoyl-ACP (n-C10:0ACP) + Malonyl-[acyl-carrier protein] => CO2 + ACP + a_3oddecACP in the cytoplasm. a_3OAS120, no gene assigned.
- H+ + NADPH + a_3oddecACP <=> NADP+ + a_3hddecACP in the cytoplasm. a_3OAR120, no gene assigned.
- a_3hddecACP => H2O + Trans-Dodec-2-enoyl-[acyl-carrier protein] in the cytoplasm. a_3HAD120, no gene assigned.
- H+ + Dodecanoyl-ACP (n-C12:0ACP) + Malonyl-[acyl-carrier protein] => CO2 + ACP + a_3omrsACP in the cytoplasm. a_3OAS140, no gene assigned.
- H+ + NADPH + a_3omrsACP <=> NADP+ + a_3hmrsACP in the cytoplasm. a_3OAR140, no gene assigned.
- a_3hmrsACP => H2O + Trans-Tetradec-2-enoyl-[acyl-carrier protein] in the cytoplasm. a_3HAD140, no gene assigned.
- Cis-tetradec-7-enoyl-[acyl-carrier protein] (n-C14:1) <=> Trans-Tetradec-2-enoyl-[acyl-carrier protein] in the cytoplasm. a_30, no gene assigned.
- H+ + Myristoyl-ACP (n-C14:0ACP) + Malonyl-[acyl-carrier protein] => CO2 + ACP + a_3opalmACP in the cytoplasm. a_3OAS160, no gene assigned.
- H+ + NADPH + a_3opalmACP <=> NADP+ + a_3hpalmACP in the cytoplasm. a_3OAR160, no gene assigned.
- a_3hpalmACP => H2O + Trans-Hexadec-2-enoyl-[acyl-carrier protein] in the cytoplasm. a_3HAD160, no gene assigned.
- Cis-hexadec-9-enoyl-[acyl-carrier protein] (n-C16:1) <=> Trans-Hexadec-2-enoyl-[acyl-carrier protein] in the cytoplasm. a_31, no gene assigned.
- H+ + Hexanoyl-ACP (n-C6:0ACP) + Malonyl-[acyl-carrier protein] => CO2 + ACP + a_3ooctACP in the cytoplasm. a_3OAS80, no gene assigned.
- H+ + NADPH + a_3ooctACP <=> NADP+ + a_3hoctACP in the cytoplasm. a_3OAR80, no gene assigned.
- a_3hoctACP => H2O + Trans-Oct-2-enoyl-[acyl-carrier protein] in the cytoplasm. a_3HAD80, no gene assigned.
- H+ + Butyryl-ACP (n-C4:0ACP) + Malonyl-[acyl-carrier protein] => CO2 + ACP + a_3ohexACP in the cytoplasm. a_3OAS60, no gene assigned.
- H+ + NADPH + a_3ohexACP <=> NADP+ + a_3hhexACP in the cytoplasm. a_3OAR60, no gene assigned.
- a_3hhexACP => H2O + Trans-Hex-2-enoyl-[acyl-carrier protein] in the cytoplasm. a_3HAD60, no gene assigned.
- H+ + NADPH + a_5dglcn <=> NADP+ + D-Gluconate in the cytoplasm. a_5DGLCNR, no gene assigned.
- starch => dextrin in the extracellular. AAMYL, no gene assigned.
- pectate => a_4dglc4egalur in the cytoplasm. PECTLASE, no gene assigned.
- H2O + Cellobiose => 2 D-Glucose in the extracellular. BG_CELLB_, no gene assigned.
- G_glcs_D => D-Glucose in the cytoplasm. G_BGCSDS, no gene assigned.
- G_cell => Cellobiose in the cytoplasm. G_CELLS, no gene assigned.
- O-Succinyl-L-homoserine + L-Cysteine => H+ + L-Cystathionine + Succinate in the cytoplasm. CYSTSg1, no gene assigned.
- H2O + O-Succinyl-L-homoserine => H+ + Ammonium + a_2obut + Succinate in the cytoplasm. CYSTSg2, no gene assigned.
- O-Succinyl-L-homoserine + Hydrogen sulfide => H+ + L-Homocysteine + Succinate in the cytoplasm. CYSTSg3, no gene assigned.
- O-Acetyl-L-serine + Thiosulfate => Acetate + slcys in the cytoplasm. CYSTSg4, no gene assigned.
- O Acetyl L homoserine C6H11NO4 + S-Sulfo-L-cysteine => H+ + Acetate + scysttn in the cytoplasm. CYSTSg5, no gene assigned.
- L-Arogenate => H2O + CO2 + L-Phenylalanine in the cytoplasm. ARGNHL, no gene assigned.
- 37.195 ATP C10H12N5O13P3 + 37.195 H2O + 0.133 L-Arginine + 0.156 L-Asparagine + 0.156 L-Aspartate + 0.336 L-Lysine + 0.41 L-Threonine + 1.078 Glycine + 0.427 L-Serine + 0.127 L-Glutamate + 0.043 L-Tryptophan + 0.127 L-Glutamine + 0.783 L-Methionine + 0.457 L-Proline + 0.429 L-Leucine + 1.172 L-Valine + 0.436 L-Isoleucine + 0.146 L-Histidine + 1.216 L-Cysteine + 0.775 L-Alanine + 0.801 L-Tyrosine + 0.185 L-Phenylalanine => 37.195 ADP C10H12N5O10P2 + 37.195 H+ + 37.195 Phosphate + Protein in the cytoplasm. a_39, no gene assigned.
- 40 ATP C10H12N5O13P3 + 40 H2O + 0.5284 Protein + 0.026 DNA + 0.0655 RNA + 0.076 PLIPID + Cell wall + 0.0494 TRACE => 40 ADP C10H12N5O10P2 + 40 H+ + 40 Phosphate + BIOMASS in the cytoplasm. BIOMASS, no gene assigned.
- H2O + Phosphoenolpyruvate + D-Erythrose 4-phosphate => Phosphate + a_2dda7p in the cytoplasm. DAHPS, no gene assigned.
- S-Adenosyl-L-methionine + Cobalt-precorrin-2 => H+ + S-Adenosyl-L-homocysteine + Cobalt-precorrin 3 in the cytoplasm. a_2, no gene assigned.
- Nicotinate D-ribonucleotide + 5,6-Dimethylbenzimidazole => H+ + Nicotinate + a_5prdmbz in the cytoplasm. CobT, no gene assigned.
- H2O + a_5prdmbz => Phosphate + N1-(alpha-D-ribosyl)-5,6-dimethylbenzimidazole in the cytoplasm. RBZP, no gene assigned.
- N1-(alpha-D-ribosyl)-5,6-dimethylbenzimidazole + Adenosine-GDP-cobinamide => H+ + GMP C10H12N5O8P + Adenosylcobalamin in the cytoplasm. a_1, no gene assigned.
- H+ + H2O + Deoxycytidine => Ammonium + Deoxyuridine in the cytoplasm. a_4, no gene assigned.
- ATP C10H12N5O13P3 + Deoxyuridine => ADP C10H12N5O10P2 + H+ + DUMP C9H11N2O8P in the cytoplasm. TMDK2, no gene assigned.
- H+ + H2O + Deoxyadenosine => Ammonium + Deoxyinosine in the cytoplasm. a_5, no gene assigned.
- ATP C10H12N5O13P3 + H2O + L-Glutamine + L-Glutamyl-tRNA(Glu) => ADP C10H12N5O10P2 + H+ + Phosphate + L-Glutamate + L-Glutaminyl-tRNA(Gln) in the cytoplasm. a_7, no gene assigned.
- 2-Oxoglutarate + Beta-Alanine <=> L-Glutamate + Malonate semialdehyde in the cytoplasm. APAT2r, no gene assigned.
- L-Glutamate + a_2mop <=> 2-Oxoglutarate + a_3aib in the cytoplasm. a_3AIBT, no gene assigned.
- 2-Oxoglutarate + L-Cysteine <=> Mercaptopyruvate + L-Glutamate in the cytoplasm. a_15, no gene assigned.
- H+ + 2-Oxoglutarate + Isochorismate => Pyruvate + CO2 + a_2shchc in the cytoplasm. a_2S6HCCi, no gene assigned.
- H2O + Reduced glutathione => L-Glutamate + Cys Gly C5H10N2O3S in the cytoplasm. a_9, no gene assigned.
- H2O + a_6pgg => D-Glucose + D-Glucose 6-phosphate in the cytoplasm. PGGH, no gene assigned.
- H2O + Guanosine 3'-diphosphate 5'-triphosphate <=> H+ + Phosphate + Guanosine 3',5'-bis(diphosphate) in the cytoplasm. a_10, no gene assigned.
- NAD+ + a_2ddglcn <=> H+ + NADH + a_46dh25dohxn in the cytoplasm. a_2DDGLCNDH, no gene assigned.
- H+ + Palmitoyl-ACP (n-C16:0ACP) + Malonyl-[acyl-carrier protein] => CO2 + ACP + a_3ooctdACP in the cytoplasm. Hexadecanoyl acyl carrier proteinmalonyl acyl carrier protein C acyltransferase, no gene assigned.
- H+ + NADPH + a_3ooctdACP <=> NADP+ + a_3hoctaACP in the cytoplasm. a_3OAR180, no gene assigned.
- a_3hoctaACP => H2O + Trans-octadec-2-enoyl-[acyl-carrier protein] in the cytoplasm. a_3HAD180, no gene assigned.
- Cis-octadec-11-enoyl-[acyl-carrier protein] (n-C18:1) <=> Trans-octadec-2-enoyl-[acyl-carrier protein] in the cytoplasm. a_32, no gene assigned.
- Adenosine 5'-phosphosulfate + Reduced thioredoxin <=> 2 H+ + Oxidized thioredoxin + AMP C10H12N5O7P + Sulfite in the cytoplasm. APSPT, no gene assigned.
- H2O + Chloroacetate <=> Glycolate C2H3O3 + Chloride in the cytoplasm. HLACDHL, no gene assigned.
- O2 + Glycolate C2H3O3 => Glyoxylate + Hydrogen peroxide in the cytoplasm. GLYCTO10, no gene assigned.
- H+ + a_3c4mop => CO2 + a_4mop in the cytoplasm. a_14, no gene assigned.
- H2O + Phosphatidylethanolamine (didodecanoyl, n-C12:0) => 2 H+ + a_12dgr120 + Ethanolamine phosphate C2H7NO4P in the cytoplasm. a_16, no gene assigned.
- H+ + H2O + Ethanolamine phosphate C2H7NO4P => Phosphate + Ethanolamine in the cytoplasm. a_38, no gene assigned.
- H2O + Phosphatidylethanolamine (ditetradecanoyl, n-C14:0) => 2 H+ + a_12dgr140 + Ethanolamine phosphate C2H7NO4P in the cytoplasm. a_17, no gene assigned.
- 8.89 a_12dgr140 + 71.58 a_12dgr160 + 6.22 a_12dgr161 + 3.33 a_12dgr180 + 10 a_12dgr181 => a_12dgr_CA in the cytoplasm. a_33, no gene assigned.
- H2O + Phosphatidylethanolamine (ditetradec-7-enoyl, n-C14:1) => 2 H+ + a_12dgr141 + Ethanolamine phosphate C2H7NO4P in the cytoplasm. a_18, no gene assigned.
- H2O + Phosphatidylethanolamine (dihexadecanoyl, n-C16:0) => 2 H+ + a_12dgr160 + Ethanolamine phosphate C2H7NO4P in the cytoplasm. a_19, no gene assigned.
- H2O + Phosphatidylethanolamine (dihexadec-9enoyl, n-C16:1) => 2 H+ + a_12dgr161 + Ethanolamine phosphate C2H7NO4P in the cytoplasm. a_20, no gene assigned.
- H2O + Phosphatidylethanolamine (dioctadecanoyl, n-C18:0) => 2 H+ + a_12dgr180 + Ethanolamine phosphate C2H7NO4P in the cytoplasm. a_21, no gene assigned.
- H2O + Phosphatidylethanolamine (dioctadec-11-enoyl, n-C18:1) => 2 H+ + a_12dgr181 + Ethanolamine phosphate C2H7NO4P in the cytoplasm. a_22, no gene assigned.
- Glycerol 3-phosphate + Dodecanoyl-ACP (n-C12:0ACP) => ACP + a_1ddecg3p in the cytoplasm. a_23, no gene assigned.
- Glycerol 3-phosphate + Myristoyl-ACP (n-C14:0ACP) => ACP + a_1tdecg3p in the cytoplasm. a_24, no gene assigned.
- Glycerol 3-phosphate + Palmitoyl-ACP (n-C16:0ACP) => ACP + a_1hdecg3p in the cytoplasm. a_26, no gene assigned.
- Glycerol 3-phosphate + Cis-hexadec-9-enoyl-[acyl-carrier protein] (n-C16:1) => ACP + a_1hdec9eg3p in the cytoplasm. a_27, no gene assigned.
- Glycerol 3-phosphate + Octadecanoyl-ACP (n-C18:0ACP) => ACP + a_1odecg3p in the cytoplasm. a_28, no gene assigned.
- Glycerol 3-phosphate + Cis-octadec-11-enoyl-[acyl-carrier protein] (n-C18:1) => ACP + a_1odec11eg3p in the cytoplasm. a_29, no gene assigned.
- H2O + Phosphatidylglycerophosphate (didodecanoyl, n-C12:0) => Phosphate + Phosphatidylglycerol (didodecanoyl, n-C12:0) in the cytoplasm. PGPPH1, no gene assigned.
- H2O + Phosphatidylglycerophosphate (ditetradecanoyl, n-C14:0) => Phosphate + Phosphatidylglycerol (ditetradecanoyl, n-C14:0) in the cytoplasm. PGPPH2, no gene assigned.
- 6.22 Phosphatidylglycerol (dihexadec-9-enoyl, n-C16:1) + 10 Phosphatidylglycerol (dioctadec-11-enoyl, n-C18:1) + 8.89 Phosphatidylglycerol (ditetradecanoyl, n-C14:0) + 71.58 Phosphatidylglycerol (dihexadecanoyl, n-C16:0) + 3.33 Phosphatidylglycerol (dioctadecanoyl, n-C18:0) => pg_CA in the cytoplasm. a_34, no gene assigned.
- 0.01 pg_CA + 0.01 cdpdag_CA => H+ + CMP C9H12N3O8P + 0.01 cdlp_CA in the cytoplasm. CLPNS, no gene assigned.
- 0.00397 pg_CA + 0.00109 cdlp_CA + 0.008 pe_CA => PLIPID in the cytoplasm. a_42, no gene assigned.
- H2O + Phosphatidylglycerophosphate (ditetradec-7-enoyl, n-C14:1) => Phosphate + Phosphatidylglycerol (ditetradec-7-enoyl, n-C14:1) in the cytoplasm. PGPPH3, no gene assigned.
- H2O + Phosphatidylglycerophosphate (dihexadecanoyl, n-C16:0) => Phosphate + Phosphatidylglycerol (dihexadecanoyl, n-C16:0) in the cytoplasm. PGPPH4, no gene assigned.
- H2O + Phosphatidylglycerophosphate (dihexadec-9-enoyl, n-C16:1) => Phosphate + Phosphatidylglycerol (dihexadec-9-enoyl, n-C16:1) in the cytoplasm. PGPPH5, no gene assigned.
- H2O + Phosphatidylglycerophosphate (dioctadecanoyl, n-C18:0) => Phosphate + Phosphatidylglycerol (dioctadecanoyl, n-C18:0) in the cytoplasm. PGPPH6, no gene assigned.
- H2O + Phosphatidylglycerophosphate (dioctadec-11-enoyl, n-C18:1) => Phosphate + Phosphatidylglycerol (dioctadec-11-enoyl, n-C18:1) in the cytoplasm. PGPPH7, no gene assigned.
- ATP C10H12N5O13P3 + Ammonium + Undecaprenyl-diphospho-N-acetylmuramoyl-(N-acetylglucosamine)-L-ala-D-glu-meso-2,6-diaminopimeloyl-D-ala-D-ala => ADP C10H12N5O10P2 + H+ + Phosphate + Undecaprenyl-diphospho-N-acetylmuramoyl-(N-acetylglucosamine)-L-alanyl-D-glutaminyl-meso-2,6-diaminopimeloyl-D-alanyl-D-alanine in the cytoplasm. GLNSP3i, no gene assigned.
- 5 Glycine + Undecaprenyl-diphospho-N-acetylmuramoyl-(N-acetylglucosamine)-L-alanyl-D-glutaminyl-meso-2,6-diaminopimeloyl-D-alanyl-D-alanine => 5 H2O + uaagtmdga in the cytoplasm. UAGT3, no gene assigned.
- uaagtmdga => H+ + Undecaprenyl diphosphate + pptg1 in the cytoplasm. PPTGS2, no gene assigned.
- 0.996 ATP C10H12N5O13P3 + 0.996 H2O + 0.10182 pptg1 + 1.4676e-05 lipo4_24_CA + 6.837e-06 lipo1_24_CA + 6.123e-06 lipo2_24_CA + 1.8162e-05 lipo3_24_CA + 0.00362 gtca1_45 + 0.00182 gtca3_45 + 0.00235 gtca2_45 + 0.00311 Minor teichoic acid (acetylgalactosamine glucose phosphate, n=30) => 0.996 ADP C10H12N5O10P2 + 0.996 H+ + 0.996 Phosphate + Cell wall in the cytoplasm. a_43, no gene assigned.
- 2400 CDPglycerol C12H19N3O13P2 + d12dg_CA => 2400 H+ + 2400 CMP C9H12N3O8P + lipo4_24_CA in the cytoplasm. LIPO4S24_CA, no gene assigned.
- 2400 UDPglucose + 2400 CDPglycerol C12H19N3O13P2 + d12dg_CA => 4800 H+ + 2400 CMP C9H12N3O8P + 2400 UDP C9H11N2O12P2 + lipo1_24_CA in the cytoplasm. LIPO1S24_CA, no gene assigned.
- 2400 UDP-N-acetyl-D-glucosamine + 2400 CDPglycerol C12H19N3O13P2 + d12dg_CA => 4800 H+ + 2400 CMP C9H12N3O8P + 2400 UDP C9H11N2O12P2 + lipo2_24_CA in the cytoplasm. LIPO2S24_CA, no gene assigned.
- 2400 ATP C10H12N5O13P3 + 2400 H2O + 2400 D-Alanine + 2400 CDPglycerol C12H19N3O13P2 + d12dg_CA => 4800 H+ + 2400 Diphosphate + 2400 AMP C10H12N5O7P + 2400 CMP C9H12N3O8P + lipo3_24_CA in the cytoplasm. LIPO3S24_CA, no gene assigned.
- 8.89 Phosphatidylethanolamine (ditetradecanoyl, n-C14:0) + 71.58 Phosphatidylethanolamine (dihexadecanoyl, n-C16:0) + 6.22 Phosphatidylethanolamine (dihexadec-9enoyl, n-C16:1) + 3.33 Phosphatidylethanolamine (dioctadecanoyl, n-C18:0) + 10 Phosphatidylethanolamine (dioctadec-11-enoyl, n-C18:1) => pe_CA in the cytoplasm. a_35, no gene assigned.
- 8.89 CDP-1,2-ditetradecanoylglycerol + 71.58 CDP-1,2-dihexadecanoylglycerol + 6.22 CDP-1,2-dihexadec-9-enoylglycerol + 3.33 CDP-1,2-dioctadecanoylglycerol + 10 CDP-1,2-dioctadec-11-enoylglycerol => cdpdag_CA in the cytoplasm. a_36, no gene assigned.
- 4.403 ATP C10H12N5O13P3 + 4.403 H2O + 1.118 DATP C10H12N5O12P3 + 0.501 DGTP C10H12N5O13P3 + 0.501 DCTP C9H12N3O13P3 + 1.118 DTTP C10H13N2O14P3 => 4.403 ADP C10H12N5O10P2 + 4.403 H+ + 4.403 Phosphate + 3.236 Diphosphate + DNA in the cytoplasm. a_40, no gene assigned.
- 1.554 ATP C10H12N5O13P3 + 1.05 H2O + 0.832 GTP C10H12N5O14P3 + 1.124 CTP C9H12N3O14P3 + 0.873 UTP C9H11N2O15P3 => 1.05 ADP C10H12N5O10P2 + 1.05 H+ + 1.05 Phosphate + 3.879 Diphosphate + RNA in the cytoplasm. a_41, no gene assigned.
- 0.215 NAD+ + 0.192 NADP+ + 0.199 CoA + 0.321 5,6,7,8-Tetrahydrofolate + 0.313 FMN C17H19N4O9P + 0.182 FAD => TRACE in the cytoplasm. a_44, no gene assigned.
- Acetoacetyl-CoA + Butyrate (n-C4:0) <=> Acetoacetate + Butanoyl-CoA + M in the cytoplasm. BUACCT, no gene assigned.
- NAD+ + CoA + Butanal C4H8O <=> H+ + NADH + Butanoyl-CoA in the cytoplasm. BTALD, no gene assigned.
- ATP C10H12N5O13P3 + H2O => ADP C10H12N5O10P2 + H+ + Phosphate in the cytoplasm. NGAM, no gene assigned.
- H+ + NADPH + Butanal C4H8O => NADP+ + Butanol in the cytoplasm. ALCD5, no gene assigned.
- 16 ATP C10H12N5O13P3 + 16 H2O + Nitrogen + 8 Ferredoxin (reduced) 2[4Fe-4S] => 16 ADP C10H12N5O10P2 + 6 H+ + 16 Phosphate + 2 Ammonium + Hydrogen + 8 Ferredoxin (oxidized) 2[4Fe-4S] in the cytoplasm. NIT n1p4, no gene assigned.
- NADH + Ferredoxin (oxidized) 2[4Fe-4S] <=> H+ + NAD+ + Ferredoxin (reduced) 2[4Fe-4S] in the cytoplasm. FNOR2, no gene assigned.
- 7 H+ + 6 Ferredoxin (reduced) 2[4Fe-4S] + Nitrite => 2 H2O + Ammonium + 6 Ferredoxin (oxidized) 2[4Fe-4S] in the cytoplasm. NTRIRfdox, no gene assigned.
- 2 H+ + Ferredoxin (reduced) 2[4Fe-4S] => Hydrogen + Ferredoxin (oxidized) 2[4Fe-4S] in the cytoplasm. FRHD, no gene assigned.
- H+ + NADP+ + Ferredoxin (reduced) 2[4Fe-4S] => NADPH + Ferredoxin (oxidized) 2[4Fe-4S] in the cytoplasm. FNOR3, no gene assigned.

Genes: CA_C0424, CA_C1523, CA_C1349, CA_C2614, CA_C2963